One subsystem of results_no_weight_file (opencobra/cobratoolbox), a genome-scale metabolic model of Escherichia coli str. K-12 substr. MG1655: 6 reactions.
The model file names no subsystems; reactions are grouped by the subsystem or pathway that their identifiers have in BiGG, VMH, KEGG or MetaCyc, so a group may be only a fragment of its pathway.

1. 1,8-Diazacyclotetradecane-2,9-dione lactamhydrolase
   H2O + 1,8-Diazacyclotetradecane-2,9-dione ⇌ N-(6-Aminohexanoyl)-6-aminohexanoate  (cytosol)

2. N-(6-Aminohexanoyl)-6-aminohexanoate amidohydrolase
   H2O + N-(6-Aminohexanoyl)-6-aminohexanoate ⇌ 2 Epsilcapramine  (cytosol)

3. 1,8-Diazacyclotetradecane-2,9-dione lactamhydrolase
   H2O + 1,8-Diazacyclotetradecane-2,9-dione ⇌ N-(6-Aminohexanoyl)-6-aminohexanoate  (extracellular space)

4. N-(6-Aminohexanoyl)-6-aminohexanoate amidohydrolase
   H2O + N-(6-Aminohexanoyl)-6-aminohexanoate ⇌ 2 Epsilcapramine  (extracellular space)

5. 1,8-Diazacyclotetradecane-2,9-dione lactamhydrolase
   H2O + 1,8-Diazacyclotetradecane-2,9-dione ⇌ N-(6-Aminohexanoyl)-6-aminohexanoate  (periplasm)

6. N-(6-Aminohexanoyl)-6-aminohexanoate amidohydrolase
   H2O + N-(6-Aminohexanoyl)-6-aminohexanoate ⇌ 2 Epsilcapramine  (periplasm)

Subsystem: nylon-6 oligomer degradation